Reactions with no subsystem in Escherichia coli (genome 562.59215) (part 2 of 5)
Subsystem of BiGGr 562_59215, a genome-scale metabolic model of Escherichia coli (genome 562.59215). It holds 579 reactions and 249 genes.

116. Glutaredoxin reductase (__Ecoli_panGEMs__GRXR)
   Glutaredoxin (oxidized) + 2 glutathionate(1-) -> Glutaredoxin (reduced) + glutathione disulfide(2-)  (cytosol)
   Genes: OOONHCIN_02457 or OOONHCIN_04358 or OOONHCIN_01863 or OOONHCIN_02678

117. Ribonucleoside-diphosphate reductase (CDP) (glutaredoxin) (__Ecoli_panGEMs__RNDR3b)
   CDP(3-) + Glutaredoxin (reduced) -> dCDP(3-) + Glutaredoxin (oxidized) + water  (cytosol)
   Genes: (OOONHCIN_02678 and OOONHCIN_00535 and OOONHCIN_00534) or (OOONHCIN_00535 and OOONHCIN_00534 and OOONHCIN_04358) or (OOONHCIN_00535 and OOONHCIN_00534 and OOONHCIN_02457) or (OOONHCIN_00535 and OOONHCIN_00534 and OOONHCIN_01863)

118. Ribonucleoside-diphosphate reductase (UDP) (glutaredoxin) (__Ecoli_panGEMs__RNDR4b)
   Glutaredoxin (reduced) + UDP(3-) -> dUDP(3-) + Glutaredoxin (oxidized) + water  (cytosol)
   Genes: (OOONHCIN_02678 and OOONHCIN_00535 and OOONHCIN_00534) or (OOONHCIN_00535 and OOONHCIN_00534 and OOONHCIN_04358) or (OOONHCIN_00535 and OOONHCIN_00534 and OOONHCIN_01863) or (OOONHCIN_00535 and OOONHCIN_00534 and OOONHCIN_02457)

119. Phosphoadenylyl-sulfate reductase (glutaredoxin) (__Ecoli_panGEMs__PAPSR2)
   Glutaredoxin (reduced) + 3'-phosphonato-5'-adenylyl sulfate(4-) -> Glutaredoxin (oxidized) + 2 hydron + adenosine 3',5'-bismonophosphate(4-) + sulfite  (cytosol)
   Genes: (OOONHCIN_04358 and OOONHCIN_00430) or (OOONHCIN_02678 and OOONHCIN_00430) or (OOONHCIN_02457 and OOONHCIN_00430) or (OOONHCIN_01863 and OOONHCIN_00430)

120. CDP-diacylglycerol synthetase (n-C18:1) (__Ecoli_panGEMs__DASYN181)
   CTP(4-) + hydron + 1,2-dioctadec-11-enoyl-sn-glycerol 3-phosphate -> CDP-1,2-dioctadec-11-enoylglycerol + diphosphate(3-)  (cytosol)
   Genes: OOONHCIN_03423

121. CDP-Diacylglycerol pyrophostatase (n-C18:1) (__Ecoli_panGEMs__CDAPPA181)
   CDP-1,2-dioctadec-11-enoylglycerol + water -> cytidine 5'-monophosphate(2-) + 2 hydron + 1,2-dioctadec-11-enoyl-sn-glycerol 3-phosphate  (cytosol)
   Genes: OOONHCIN_04695

122. Phosphatidate phosphatase (n-C18:1) (__Ecoli_panGEMs__PAPA181)
   water + 1,2-dioctadec-11-enoyl-sn-glycerol 3-phosphate -> 1,2-di-[(11Z)-octadecenoyl]glycerol + hydrogenphosphate  (cytosol)
   Genes: OOONHCIN_02249

123. Diacylglycerol kinase (n-C18:1) (__Ecoli_panGEMs__DAGK181)
   1,2-di-[(11Z)-octadecenoyl]glycerol + ATP(4-) -> ADP(3-) + hydron + 1,2-dioctadec-11-enoyl-sn-glycerol 3-phosphate  (cytosol)
   Genes: OOONHCIN_04834

124. Enoyl-[acyl-carrier-protein] reductase (NADH) (n-C14:1) (__Ecoli_panGEMs__EAR141x)
   hydron + NADH(2-) + Trans-3-cis-7-myristoleoyl-[acyl-carrier protein] -> NAD(1-) + Cis-tetradec-7-enoyl-[acyl-carrier protein] (n-C14:1)  (cytosol)
   Genes: OOONHCIN_02238

125. Fatty-acyl-ACP hydrolase (__Ecoli_panGEMs__FA141ACPHi)
   water + Cis-tetradec-7-enoyl-[acyl-carrier protein] (n-C14:1) -> Acyl carrier protein + hydron + myristoleate  (cytosol)
   Genes: OOONHCIN_03198

126. Enoyl-[acyl-carrier-protein] reductase (NADPH) (n-C18:1) (__Ecoli_panGEMs__EAR181y)
   hydron + NADPH(4-) + Trans-3-cis-11-vacceoyl-[acyl-carrier protein] -> NADP(3-) + Cis-octadec-11-enoyl-[acyl-carrier protein] (n-C18:1)  (cytosol)
   Genes: OOONHCIN_02238

127. 3-oxoacyl-[acyl-carrier-protein] reductase (n-C14:0) (__Ecoli_panGEMs__3OAR140)
   3-Oxotetradecanoyl-[acyl-carrier protein] + hydron + NADPH(4-) <-> (R)-3-Hydroxytetradecanoyl-[acyl-carrier protein] + NADP(3-)  (cytosol)
   Genes: OOONHCIN_02428

128. UDP-3-O-(3-hydroxymyristoyl)glucosamine acyltransferase (__Ecoli_panGEMs__U23GAAT)
   (R)-3-Hydroxytetradecanoyl-[acyl-carrier protein] + UDP-3-O-[(3R)-3-hydroxytetradecanoyl]-alpha-D-glucosamine(1-) -> Acyl carrier protein + hydron + UDP-2,3-bis(3-hydroxytetradecanoyl)glucosamine  (cytosol)
   Genes: OOONHCIN_03419

129. UDP-sugar hydrolase (__Ecoli_panGEMs__USHD)
   water + UDP-2,3-bis(3-hydroxytetradecanoyl)glucosamine -> 2 hydron + lipid X(2-) + uridine 5'-monophosphate(2-)  (cytosol)
   Genes: OOONHCIN_03073

130. CDP-diacylglycerol synthetase (n-C14:0) (__Ecoli_panGEMs__DASYN140)
   CTP(4-) + hydron + 1,2-dimyrsitoylphosphatidate(2-) -> CDP-1,2-ditetradecanoylglycerol + diphosphate(3-)  (cytosol)
   Genes: OOONHCIN_03423

131. Phosphatidylserine syntase (n-C14:0) (__Ecoli_panGEMs__PSSA140)
   CDP-1,2-ditetradecanoylglycerol + L-serine -> cytidine 5'-monophosphate(2-) + hydron + Phosphatidylserine (ditetradecanoyl, n-C14:0)  (cytosol)
   Genes: OOONHCIN_00591

132. Phosphatidylserine decarboxylase (n-C14:0) (__Ecoli_panGEMs__PSD140)
   hydron + Phosphatidylserine (ditetradecanoyl, n-C14:0) -> carbon dioxide + Phosphatidylethanolamine (ditetradecanoyl, n-C14:0)  (cytosol)
   Genes: OOONHCIN_00035

133. CDP-diacylglycerol synthetase (n-C18:0) (__Ecoli_panGEMs__DASYN180)
   CTP(4-) + hydron + 1,2-dioctadecanoyl-sn-glycerol 3-phosphate -> CDP-1,2-dioctadecanoylglycerol + diphosphate(3-)  (cytosol)
   Genes: OOONHCIN_03423

134. Phosphatidylglycerol synthase (n-C18:0) (__Ecoli_panGEMs__PGSA180)
   CDP-1,2-dioctadecanoylglycerol + sn-glycerol 3-phosphate(2-) -> cytidine 5'-monophosphate(2-) + hydron + Phosphatidylglycerophosphate (dioctadecanoyl, n-C18:0)  (cytosol)
   Genes: OOONHCIN_01408

135. Phosphatidylglycerol phosphate phosphatase (n-C18:0) (__Ecoli_panGEMs__PGPP180)
   water + Phosphatidylglycerophosphate (dioctadecanoyl, n-C18:0) -> Phosphatidylglycerol (dioctadecanoyl, n-C18:0) + hydrogenphosphate  (cytosol)
   Genes: OOONHCIN_03184 or OOONHCIN_02249

136. Lysophospholipase L2 (acyltransferase, 2-acyl-glycerophosphoglycerol, n-C18:0) (__Ecoli_panGEMs__LPLIPAL2ATG180)
   2-Acyl-sn-glycero-3-phosphoglycerol (n-C18:0) + Phosphatidylglycerol (dioctadecanoyl, n-C18:0) -> Acyl phosphatidylglycerol (n-C18:0) + sn-glycero-3-phosphoglycerol(1-)  (cytosol)
   Genes: OOONHCIN_04584

137. Lysophospholipase L2 (acyltransferase, 2-acyl-glycerophosphoethanolamine, n-C18:0) (__Ecoli_panGEMs__LPLIPAL2ATE180)
   2-octadecanoyl-sn-glycero-3-phosphoethanolamine + Phosphatidylglycerol (dioctadecanoyl, n-C18:0) -> Acyl phosphatidylglycerol (n-C18:0) + glycerophosphatidylethanolamine  (cytosol)
   Genes: OOONHCIN_04584

138. CDP-diacylglycerol synthetase (n-C14:1) (__Ecoli_panGEMs__DASYN141)
   CTP(4-) + hydron + 1,2-ditetradec-7-enoyl-sn-glycerol 3-phosphate -> CDP-1,2-ditetradec-7-enoylglycerol + diphosphate(3-)  (cytosol)
   Genes: OOONHCIN_03423

139. CDP-Diacylglycerol pyrophostatase (n-C14:1) (__Ecoli_panGEMs__CDAPPA141)
   CDP-1,2-ditetradec-7-enoylglycerol + water -> cytidine 5'-monophosphate(2-) + 2 hydron + 1,2-ditetradec-7-enoyl-sn-glycerol 3-phosphate  (cytosol)
   Genes: OOONHCIN_04695

140. Phosphatidate phosphatase (n-C14:1) (__Ecoli_panGEMs__PAPA141)
   water + 1,2-ditetradec-7-enoyl-sn-glycerol 3-phosphate -> 1,2-di-(7Z-tetradecenoyl)-sn-glycerol + hydrogenphosphate  (cytosol)
   Genes: OOONHCIN_02249

141. Diacylglycerol kinase (n-C14:1) (__Ecoli_panGEMs__DAGK141)
   1,2-di-(7Z-tetradecenoyl)-sn-glycerol + ATP(4-) -> ADP(3-) + hydron + 1,2-ditetradec-7-enoyl-sn-glycerol 3-phosphate  (cytosol)
   Genes: OOONHCIN_04834

142. Enoyl-[acyl-carrier-protein] reductase (NADH) (n-C18:0) (__Ecoli_panGEMs__EAR180x)
   hydron + NADH(2-) + Trans-octadec-2-enoyl-[acyl-carrier protein] -> NAD(1-) + Octadecanoyl-ACP (n-C18:0ACP)  (cytosol)
   Genes: OOONHCIN_02238

143. Acyl-(acyl carrier protein):phosphate acyltransferase (C18:0) (__Ecoli_panGEMs__ACPPAT180)
   hydron + Octadecanoyl-ACP (n-C18:0ACP) + hydrogenphosphate -> Acyl carrier protein + Octadecanoyl-phosphate (n-C18:0)  (cytosol)
   Genes: OOONHCIN_02427 and OOONHCIN_02431

144. Acyl-phosphate:glycerol-3-phosphate acyltransferase (C18:0) (__Ecoli_panGEMs__APG3PAT180)
   sn-glycerol 3-phosphate(2-) + Octadecanoyl-phosphate (n-C18:0) -> 1-stearoyl-sn-glycero-3-phosphate(2-) + hydron + hydrogenphosphate  (cytosol)
   Genes: OOONHCIN_00250

145. Enoyl-[acyl-carrier-protein] reductase (NADPH) (n-C18:0) (__Ecoli_panGEMs__EAR180y)
   hydron + NADPH(4-) + Trans-octadec-2-enoyl-[acyl-carrier protein] -> NADP(3-) + Octadecanoyl-ACP (n-C18:0ACP)  (cytosol)
   Genes: OOONHCIN_02238

146. 3-oxoacyl-[acyl-carrier-protein] reductase (n-C16:0) (__Ecoli_panGEMs__3OAR160)
   3-Oxohexadecanoyl-[acyl-carrier protein] + hydron + NADPH(4-) <-> R-3-hydroxypalmitoyl-[acyl-carrier protein] + NADP(3-)  (cytosol)
   Genes: OOONHCIN_02428

147. 3-hydroxyacyl-[acyl-carrier-protein] dehydratase (n-C16:0) (__Ecoli_panGEMs__3HAD160)
   R-3-hydroxypalmitoyl-[acyl-carrier protein] -> water + Trans-Hexadec-2-enoyl-[acyl-carrier protein]  (cytosol)
   Genes: OOONHCIN_02565 or OOONHCIN_03418

148. Enoyl-[acyl-carrier-protein] reductase (NADPH) (n-C16:0) (__Ecoli_panGEMs__EAR160y)
   hydron + NADPH(4-) + Trans-Hexadec-2-enoyl-[acyl-carrier protein] -> NADP(3-) + Palmitoyl-ACP (n-C16:0ACP)  (cytosol)
   Genes: OOONHCIN_02238

149. 3-oxoacyl-[acyl-carrier-protein] synthase (n-C18:0) (__Ecoli_panGEMs__3OAS180)
   hydron + Malonyl-[acyl-carrier protein] + Palmitoyl-ACP (n-C16:0ACP) -> 3-Oxooctadecanoyl-[acyl-carrier protein] + Acyl carrier protein + carbon dioxide  (cytosol)
   Genes: OOONHCIN_02426 or OOONHCIN_00902

150. 3-oxoacyl-[acyl-carrier-protein] reductase (n-C18:0) (__Ecoli_panGEMs__3OAR180)
   3-Oxooctadecanoyl-[acyl-carrier protein] + hydron + NADPH(4-) <-> (R)-3-Hydroxyoctadecanoyl-[acyl-carrier protein] + NADP(3-)  (cytosol)
   Genes: OOONHCIN_02428

151. 3-hydroxyacyl-[acyl-carrier-protein] dehydratase (n-C18:0) (__Ecoli_panGEMs__3HAD180)
   (R)-3-Hydroxyoctadecanoyl-[acyl-carrier protein] -> water + Trans-octadec-2-enoyl-[acyl-carrier protein]  (cytosol)
   Genes: OOONHCIN_02565 or OOONHCIN_03418

152. Biomass reaction (__Ecoli_panGEMs__BIOMASS_Ec_iML1515_core_75p37M)
   0.000223 (6R)-10-formyltetrahydrofolate(2-) [cytosol] + 2.6e-05 di-mu-sulfido-diiron(2+) [cytosol] + 0.000223 3-(all-trans-octaprenyl)benzene-1,2-diol [cytosol] + 0.00026 tetra-mu3-sulfido-tetrairon(2+) [cytosol] + 0.513689 L-alanine [cytosol] + 0.000223 (S)-S-adenosyl-L-methionine [cytosol] + 0.295792 L-argininium(1+) [cytosol] + 0.241055 L-asparagine [cytosol] + 0.241055 L-aspartate(1-) [cytosol] + 75.5522 ATP(4-) [cytosol] + 2e-06 biotinate [cytosol] + 0.005205 calcium(2+) [cytosol] + 0.005205 chloride [cytosol] + 0.000576 coenzyme A(4-) [cytosol] + 2.5e-05 cobalt(2+) [cytosol] + 0.133508 CTP(4-) [cytosol] + 0.000709 copper(2+) [cytosol] + 0.09158 L-cysteine zwitterion [cytosol] + 0.026166 dATP(4-) [cytosol] + 0.027017 dCTP(4-) [cytosol] + 0.027017 dGTP(4-) [cytosol] + 0.026166 dTTP(4-) [cytosol] + 0.000223 Flavin adenine dinucleotide oxidized [cytosol] + 0.006715 iron(2+) [cytosol] + 0.007808 iron(3+) [cytosol] + 0.26316 L-glutamine [cytosol] + 0.26316 L-glutamate(1-) [cytosol] + 0.612638 glycine [cytosol] + 0.215096 GTP(4-) [cytosol] + 70.0288 water [cytosol] + 0.094738 L-histidine zwitterion [cytosol] + 0.290529 L-isoleucine zwitterion [cytosol] + 0.195193 potassium(1+) [cytosol] + 0.019456 (KDO)2-lipid IVA(6-) [extracellular space] + 0.450531 L-leucine zwitterion [cytosol] + 0.343161 L-lysinium(1+) [cytosol] + 0.153686 L-methionine [cytosol] + 0.008675 magnesium(2+) [cytosol] + 0.000223 (6R)-5,10-methylenetetrahydrofolate(2-) [cytosol] + 0.000691 manganese(2+) [cytosol] + 7e-06 molybdate [cytosol] + 0.013894 Two disacharide linked murein units, pentapeptide crosslinked tetrapeptide (A2pm->D-ala) (middle of chain) [periplasm] + 0.001831 NAD(1-) [cytosol] + 0.000447 NADP(3-) [cytosol] + 0.013013 ammonium [cytosol] + 0.000323 nickel(2+) [cytosol] + 0.063814 1,2-dihexadecanoyl-sn-glycero-3-phosphoethanolamine zwitterion [periplasm] + 0.075214 Phosphatidylethanolamine (dihexadec-9enoyl, n-C16:1) [periplasm] + 0.185265 L-phenylalanine zwitterion [cytosol] + 0.000223 ferroheme b(2-) [cytosol] + 0.221055 L-proline [cytosol] + 0.000223 pyridoxal 5'-phosphate(2-) [cytosol] + 0.000223 riboflavin [cytosol] + 0.215792 L-serine [cytosol] + 0.000223 siroheme(8-) [cytosol] + 0.004338 sulfate [cytosol] + 9.8e-05 succinyl-CoA(5-) [cytosol] + 0.000223 (6S)-5,6,7,8-tetrahydrofolate(2-) [cytosol] + 0.000223 thiamine(1+) diphosphate(3-) [cytosol] + 0.253687 L-threonine zwitterion [cytosol] + 0.056843 L-tryptophan zwitterion [cytosol] + 0.137896 L-tyrosine [cytosol] + 5.5e-05 ditrans,polycis-undecaprenyl diphosphate(3-) [cytosol] + 0.144104 UTP(4-) [cytosol] + 0.423162 L-valine zwitterion [cytosol] + 0.000341 zinc(2+) [cytosol] -> 75.3772 ADP(3-) [cytosol] + 75.3772 hydron [cytosol] + 75.3732 hydrogenphosphate [cytosol] + 0.773903 diphosphate(3-) [cytosol]

153. Phosphatidylserine decarboxylase (n-C16:0) (__Ecoli_panGEMs__PSD160)
   hydron + Phosphatidylserine (dihexadecanoyl, n-C16:0) -> carbon dioxide + 1,2-dihexadecanoyl-sn-glycero-3-phosphoethanolamine zwitterion  (cytosol)
   Genes: OOONHCIN_00035

154. Phosphatidylserine decarboxylase (n-C16:1) (__Ecoli_panGEMs__PSD161)
   hydron + Phosphatidylserine (dihexadec-9-enoyl, n-C16:1) -> carbon dioxide + Phosphatidylethanolamine (dihexadec-9enoyl, n-C16:1)  (cytosol)
   Genes: OOONHCIN_00035

155. Cyclopropane fatty acid synthase (Phosphatidylethanolamine, n-C16:0) (__Ecoli_panGEMs__CFAS160E)
   2 (S)-S-adenosyl-L-methionine + Phosphatidylethanolamine (dihexadec-9enoyl, n-C16:1) -> 2 S-adenosyl-L-homocysteine zwitterion + Cyclopropane phosphatidylethanolamine (dihexadec-9,10-cyclo-anoyl, n-C16:0 cyclo) + 2 hydron  (cytosol)
   Genes: OOONHCIN_01854

156. Phosphatidylserine decarboxylase (n-C18:0) (__Ecoli_panGEMs__PSD180)
   hydron + Phosphatidylserine (dioctadecanoyl, n-C18:0) -> carbon dioxide + 1,2-distearoylphosphatidylethanolamine zwitterion  (cytosol)
   Genes: OOONHCIN_00035

157. FAD reductase (__Ecoli_panGEMs__FADRx2)
   Flavin adenine dinucleotide oxidized + hydron + NADPH(4-) -> FADH2(2-) + NADP(3-)  (cytosol)
   Genes: OOONHCIN_00428 and OOONHCIN_00429

158. Fe-enterobactin reduction (Fe(III)-unloading) (__Ecoli_panGEMs__FEENTERR1)
   FADH2(2-) + 2 Fe-enterobactin -> 2 enterobactin + Flavin adenine dinucleotide oxidized + 2 iron(2+) + 2 hydron  (cytosol)

159. SUF [2Fe-2S] Synthesis (__Ecoli_panGEMs__S2FE2SS)
   ATP(4-) + FADH2(2-) + 2 iron(2+) + water + SufBCD scaffold complex + 2 SufSE with bound sulfur -> ADP(3-) + Flavin adenine dinucleotide oxidized + 7 hydron + hydrogenphosphate + SufBCD with bound [2Fe-2S] cluster + 2 SufSE sulfur acceptor complex  (cytosol)
   Genes: OOONHCIN_01835 and OOONHCIN_01831 and OOONHCIN_01834 and OOONHCIN_01833 and OOONHCIN_01836

160. SUF [2Fe-2S] Transfer (__Ecoli_panGEMs__S2FE2ST)
   4 hydron + SufBCD with bound [2Fe-2S] cluster -> di-mu-sulfido-diiron(2+) + SufBCD scaffold complex  (cytosol)
   Genes: OOONHCIN_01833 and OOONHCIN_01834 and OOONHCIN_01830 and OOONHCIN_01831

161. Biotin synthase (__Ecoli_panGEMs__BTS5)
   di-mu-sulfido-diiron(2+) + (S)-S-adenosyl-L-methionine + (4R,5S)-dethiobiotin(1-) -> [2Fe-1S] desulfurated iron-sulfur cluster + biotinate + 5'-deoxyadenosine + hydron + L-methionine  (cytosol)
   Genes: OOONHCIN_02758

162. SUF [2Fe-2S] regeneration (__Ecoli_panGEMs__S2FE2SR)
   [2Fe-1S] desulfurated iron-sulfur cluster + ATP(4-) + water + SufBCD scaffold complex + SufSE with bound sulfur -> ADP(3-) + 5 hydron + hydrogenphosphate + SufBCD with bound [2Fe-2S] cluster + SufSE sulfur acceptor complex  (cytosol)
   Genes: OOONHCIN_01835 and OOONHCIN_01836 and OOONHCIN_01833 and OOONHCIN_01834 and OOONHCIN_01831

163. SUF [2Fe-2S] Synthesis II (__Ecoli_panGEMs__S2FE2SS2)
   ATP(4-) + FADH2(2-) + 2 iron(2+) + water + SufBCD with bound [2Fe-2S] cluster + 2 SufSE with bound sulfur -> ADP(3-) + Flavin adenine dinucleotide oxidized + 7 hydron + hydrogenphosphate + SufBCD with two bound [2Fe-2S] clusters + 2 SufSE sulfur acceptor complex  (cytosol)
   Genes: OOONHCIN_01835 and OOONHCIN_01831 and OOONHCIN_01834 and OOONHCIN_01833 and OOONHCIN_01836

164. SUF [4Fe-4S] Reduction (__Ecoli_panGEMs__S4FE4SR)
   FADH2(2-) + 2 hydron + SufBCD with two bound [2Fe-2S] clusters -> Flavin adenine dinucleotide oxidized + SufBCD with bound [4Fe-4S] cluster  (cytosol)
   Genes: OOONHCIN_01833 and OOONHCIN_01834 and OOONHCIN_01831

165. SUF [4Fe-4S] Transfer (__Ecoli_panGEMs__S4FE4ST)
   4 hydron + SufBCD with bound [4Fe-4S] cluster -> tetra-mu3-sulfido-tetrairon(2+) + SufBCD scaffold complex  (cytosol)
   Genes: OOONHCIN_01833 and OOONHCIN_01834 and OOONHCIN_01830 and OOONHCIN_01831

166. Lipoate synthase (__Ecoli_panGEMs__LIPOS)
   tetra-mu3-sulfido-tetrairon(2+) + 2 (S)-S-adenosyl-L-methionine + hydron + NAD(1-) + Octanoate (protein bound) -> di-mu-sulfido-diiron(2+) + 2 5'-deoxyadenosine + 2 iron(2+) + Lipoate (protein bound) + 2 L-methionine + NADH(2-)  (cytosol)
   Genes: OOONHCIN_02979

167. ISC [2Fe-2S] Synthesis (__Ecoli_panGEMs__I2FE2SS)
   FADH2(2-) + 2 iron(2+) + 2 IscS with bound sulfur + IscU scaffold protein -> Flavin adenine dinucleotide oxidized + 6 hydron + 2 IscS sulfur acceptor protein + IscU with bound [2Fe-2S] cluster  (cytosol)
   Genes: OOONHCIN_00651 and OOONHCIN_00652

168. ISC Cysteine desulfuration (__Ecoli_panGEMs__ICYSDS)
   L-cysteine zwitterion + IscS sulfur acceptor protein -> L-alanine + IscS with bound sulfur  (cytosol)
   Genes: OOONHCIN_00651

169. MoaD sulfuration (nadh, assumed) (__Ecoli_panGEMs__MOADSUx)
   IscS with bound sulfur + MoaD Protein with bound AMP + NADH(2-) -> adenosine 5'-monophosphate(2-) + IscS sulfur acceptor protein + MoaD Protein with thiocarboxylate + NAD(1-)  (cytosol)
   Genes: OOONHCIN_02749 and OOONHCIN_00651

170. Molybdopterin synthase (__Ecoli_panGEMs__MPTS)
   Cyclic pyranopterin monophosphate + copper(2+) + 2 MoaD Protein with thiocarboxylate -> 5 hydron + 2 MoaD Protein with carboxylate + Molybdopterin  (cytosol)
   Genes: OOONHCIN_02748 and OOONHCIN_02749

171. Molybdopterin synthase sulfurylase (__Ecoli_panGEMs__MPTSS)
   ATP(4-) + hydron + MoaD Protein with carboxylate -> MoaD Protein with bound AMP + diphosphate(3-)  (cytosol)
   Genes: OOONHCIN_02705

172. Molybdopterin adenylyltransferase (__Ecoli_panGEMs__MPTAT)
   ATP(4-) + hydron + Molybdopterin -> Adenylated molybdopterin + diphosphate(3-)  (cytosol)
   Genes: OOONHCIN_03641

173. Bis-molybdenum cofactor synthase (__Ecoli_panGEMs__BMOCOS)
   Molybdenum cofactor + Adenylated molybdopterin -> adenosine 5'-monophosphate(2-) + Bis-molybdenum cofactor + copper(2+)  (cytosol)
   Genes: OOONHCIN_02704

174. Bis-molybdopterin guanine dinucleotide synthase (single GDP) (__Ecoli_panGEMs__BMOGDS1)
   Bis-molybdenum cofactor + GTP(4-) + hydron -> Bis-molybdopterin mono-guanine dinucleotide + diphosphate(3-)  (cytosol)
   Genes: OOONHCIN_04621 or (OOONHCIN_04621 and OOONHCIN_04619)

175. Bis-molybdopterin guanine dinucleotide synthase (__Ecoli_panGEMs__BMOGDS2)
   Bis-molybdopterin mono-guanine dinucleotide + GTP(4-) + hydron -> Bis-molybdopterin guanine dinucleotide + diphosphate(3-)  (cytosol)
   Genes: (OOONHCIN_04621 and OOONHCIN_04619) or OOONHCIN_04621

176. Tungsten bispterin cofactor synthase (__Ecoli_panGEMs__BWCOS)
   Adenylated molybdopterin + Tungsten binding cofactor -> adenosine 5'-monophosphate(2-) + Tungsten bispterin cofactor + copper(2+)  (cytosol)
   Genes: OOONHCIN_02704

177. Tungsten bispterin guanine dinucleotide synthase (single GDP) (__Ecoli_panGEMs__BWCOGDS1)
   Tungsten bispterin cofactor + GTP(4-) + hydron -> Tungsten bispterin cofactor mono-guanine dinucleotide + diphosphate(3-)  (cytosol)
   Genes: (OOONHCIN_04621 and OOONHCIN_04619) or OOONHCIN_04621

178. Tungsten bispterin guanine dinucleotide synthase (__Ecoli_panGEMs__BWCOGDS2)
   Tungsten bispterin cofactor mono-guanine dinucleotide + GTP(4-) + hydron -> Tungsten bispterin cofactor guanine dinucleotide + diphosphate(3-)  (cytosol)
   Genes: (OOONHCIN_04621 and OOONHCIN_04619) or OOONHCIN_04621

179. Tungsten pterin cofactor synthase (__Ecoli_panGEMs__WCOS)
   2 hydron + Adenylated molybdopterin + tungstate -> adenosine 5'-monophosphate(2-) + copper(2+) + water + Tungsten binding cofactor  (cytosol)
   Genes: OOONHCIN_02704

180. Molybdenum cofactor synthase (__Ecoli_panGEMs__MOCOS)
   2 hydron + molybdate + Adenylated molybdopterin -> adenosine 5'-monophosphate(2-) + copper(2+) + water + Molybdenum cofactor  (cytosol)
   Genes: OOONHCIN_02704

181. Molybdopterin guanine dinucleotide synthase (__Ecoli_panGEMs__MOGDS)
   GTP(4-) + hydron + Molybdenum cofactor -> Molybdopterin guanine dinucleotide + diphosphate(3-)  (cytosol)
   Genes: (OOONHCIN_04621 and OOONHCIN_04619) or OOONHCIN_04621

182. Molybdopterin cytidine dinucleotide synthase (__Ecoli_panGEMs__MOCDS)
   CTP(4-) + hydron + Molybdenum cofactor -> Molybdopterin cytosine dinucleotide + diphosphate(3-)  (cytosol)
   Genes: GAP

183. Enoyl-[acyl-carrier-protein] reductase (NADH) (n-C14:0) (__Ecoli_panGEMs__EAR140x)
   hydron + NADH(2-) + Trans-Tetradec-2-enoyl-[acyl-carrier protein] -> Myristoyl-ACP (n-C14:0ACP) + NAD(1-)  (cytosol)
   Genes: OOONHCIN_02238

184. Endotoxin Synthesis (myristoyl transferase) (__Ecoli_panGEMs__EDTXS4)
   KDO(2)-lipid IV(A) with palmitoleoyl + Myristoyl-ACP (n-C14:0ACP) -> Acyl carrier protein + Cold adapted KDO(2)-lipid (A)  (cytosol)
   Genes: OOONHCIN_01587

185. Glycerol-3-phosphate acyltransferase (C14:0) (__Ecoli_panGEMs__G3PAT140)
   sn-glycerol 3-phosphate(2-) + Myristoyl-ACP (n-C14:0ACP) -> 1-tetradecanoyl-sn-glycerol 3-phosphate + Acyl carrier protein  (cytosol)
   Genes: OOONHCIN_02427 and OOONHCIN_04833

186. 1-tetradecanoyl-sn-glycerol 3-phosphate O-acyltransferase (n-C14:0) (__Ecoli_panGEMs__AGPAT140)
   1-tetradecanoyl-sn-glycerol 3-phosphate + Myristoyl-ACP (n-C14:0ACP) -> Acyl carrier protein + 1,2-dimyrsitoylphosphatidate(2-)  (cytosol)
   Genes: OOONHCIN_00207

187. 3-oxoacyl-[acyl-carrier-protein] synthase (n-C16:0) (__Ecoli_panGEMs__3OAS160)
   hydron + Malonyl-[acyl-carrier protein] + Myristoyl-ACP (n-C14:0ACP) -> 3-Oxohexadecanoyl-[acyl-carrier protein] + Acyl carrier protein + carbon dioxide  (cytosol)
   Genes: OOONHCIN_00902 or OOONHCIN_02426

188. Fatty-acyl-ACP hydrolase (__Ecoli_panGEMs__FA140ACPHi)
   water + Myristoyl-ACP (n-C14:0ACP) -> Acyl carrier protein + hydron + tetradecanoate  (cytosol)
   Genes: OOONHCIN_03198

189. Enoyl-[acyl-carrier-protein] reductase (NADPH) (n-C16:1) (__Ecoli_panGEMs__EAR161y)
   hydron + NADPH(4-) + Trans-3-cis-9-palmitoleoyl-[acyl-carrier protein] -> Cis-hexadec-9-enoyl-[acyl-carrier protein] (n-C16:1) + NADP(3-)  (cytosol)
   Genes: OOONHCIN_02238

190. Glycerol-3-phosphate acyltransferase (C16:1) (__Ecoli_panGEMs__G3PAT161)
   sn-glycerol 3-phosphate(2-) + Cis-hexadec-9-enoyl-[acyl-carrier protein] (n-C16:1) -> 1-hexadec-9-enoyl-sn-glycerol 3-phosphate + Acyl carrier protein  (cytosol)
   Genes: OOONHCIN_02427 and OOONHCIN_04833

191. 1-hexadec-7-enoyl-sn-glycerol 3-phosphate O-acyltransferase (n-C16:1) (__Ecoli_panGEMs__AGPAT161)
   1-hexadec-9-enoyl-sn-glycerol 3-phosphate + Cis-hexadec-9-enoyl-[acyl-carrier protein] (n-C16:1) -> Acyl carrier protein + 1,2-dihexadec-9-enoyl-sn-glycerol 3-phosphate  (cytosol)
   Genes: OOONHCIN_00207

192. Fatty-acyl-ACP hydrolase (__Ecoli_panGEMs__FA161ACPHi)
   water + Cis-hexadec-9-enoyl-[acyl-carrier protein] (n-C16:1) -> Acyl carrier protein + hydron + palmitoleate  (cytosol)
   Genes: OOONHCIN_03198

193. 3-oxoacyl-[acyl-carrier-protein] synthase (n-C14:0) (__Ecoli_panGEMs__3OAS140)
   Dodecanoyl-ACP (n-C12:0ACP) + hydron + Malonyl-[acyl-carrier protein] -> 3-Oxotetradecanoyl-[acyl-carrier protein] + Acyl carrier protein + carbon dioxide  (cytosol)
   Genes: OOONHCIN_00902 or OOONHCIN_02426

194. Enoyl-[acyl-carrier-protein] reductase (NADPH) (n-C10:0) (__Ecoli_panGEMs__EAR100y)
   hydron + NADPH(4-) + Trans-Dec-2-enoyl-[acyl-carrier protein] -> Decanoyl-ACP (n-C10:0ACP) + NADP(3-)  (cytosol)
   Genes: OOONHCIN_02238

195. Fatty-acyl-ACP hydrolase (__Ecoli_panGEMs__FA100ACPHi)
   Decanoyl-ACP (n-C10:0ACP) + water -> Acyl carrier protein + decanoate + hydron  (cytosol)
   Genes: OOONHCIN_03198

196. Enoyl-[acyl-carrier-protein] reductase (NADH) (n-C12:1) (__Ecoli_panGEMs__EAR121x)
   hydron + NADH(2-) + Trans-3-cis-5-dodecenoyl-[acyl-carrier protein] -> Cis-dodec-5-enoyl-[acyl-carrier protein] (n-C12:1) + NAD(1-)  (cytosol)
   Genes: OOONHCIN_02238

197. Sirohydrochlorin dehydrogenase (NAD) (__Ecoli_panGEMs__SHCHD2)
   precorrin-2(7-) + NAD(1-) -> hydron + NADH(2-) + Sirohydrochlorin  (cytosol)
   Genes: OOONHCIN_04101

198. Phosphatidylserine decarboxylase (n-C14:1) (__Ecoli_panGEMs__PSD141)
   hydron + Phosphatidylserine (ditetradec-7-enoyl, n-C14:1) -> carbon dioxide + Phosphatidylethanolamine (ditetradec-7-enoyl, n-C14:1)  (cytosol)
   Genes: OOONHCIN_00035

199. Enoyl-[acyl-carrier-protein] reductase (NADH) (n-C10:0) (__Ecoli_panGEMs__EAR100x)
   hydron + NADH(2-) + Trans-Dec-2-enoyl-[acyl-carrier protein] -> Decanoyl-ACP (n-C10:0ACP) + NAD(1-)  (cytosol)
   Genes: OOONHCIN_02238

200. 4-amino-2-methyl-5-phosphomethylpyrimidine synthetase (__Ecoli_panGEMs__AMPMS2)
   5-amino-1-(5-phospho-D-ribosyl)imidazole + water + NAD(1-) -> 4-amino-2-methyl-5-phosphonatooxymethylpyrimidine(2-) + 2 formate + 3 hydron + NADH(2-)  (cytosol)
   Genes: OOONHCIN_04778

201. Enoyl-[acyl-carrier-protein] reductase (NADH) (n-C12:0) (__Ecoli_panGEMs__EAR120x)
   hydron + NADH(2-) + Trans-Dodec-2-enoyl-[acyl-carrier protein] -> Dodecanoyl-ACP (n-C12:0ACP) + NAD(1-)  (cytosol)
   Genes: OOONHCIN_02238

202. Glycerol-3-phosphate acyltransferase (C12:0) (__Ecoli_panGEMs__G3PAT120)
   Dodecanoyl-ACP (n-C12:0ACP) + sn-glycerol 3-phosphate(2-) -> 1-lauroyl-sn-glycerol 3-phosphate(2-) + Acyl carrier protein  (cytosol)
   Genes: OOONHCIN_02427 and OOONHCIN_04833

203. Fatty-acyl-ACP hydrolase (__Ecoli_panGEMs__FA120ACPHi)
   Dodecanoyl-ACP (n-C12:0ACP) + water -> Acyl carrier protein + dodecanoate + hydron  (cytosol)
   Genes: OOONHCIN_03198

204. 2-acyl-glycerophospho-ethanolamine acyltransferase (n-C12:0) (__Ecoli_panGEMs__2AGPEAT120)
   2-Acyl-sn-glycero-3-phosphoethanolamine (n-C12:0) + ATP(4-) + dodecanoate -> adenosine 5'-monophosphate(2-) + Phosphatidylethanolamine (didodecanoyl, n-C12:0) + diphosphate(3-)  (cytosol)
   Genes: OOONHCIN_00343

205. 2-acyl-glycerophospho-glycerol acyltransferase (n-C12:0) (__Ecoli_panGEMs__2AGPGAT120)
   2-Acyl-sn-glycero-3-phosphoglycerol (n-C12:0) + ATP(4-) + dodecanoate -> adenosine 5'-monophosphate(2-) + Phosphatidylglycerol (didodecanoyl, n-C12:0) + diphosphate(3-)  (cytosol)
   Genes: OOONHCIN_00343

206. Enoyl-[acyl-carrier-protein] reductase (NADH) (n-C16:0) (__Ecoli_panGEMs__EAR160x)
   hydron + NADH(2-) + Trans-Hexadec-2-enoyl-[acyl-carrier protein] -> NAD(1-) + Palmitoyl-ACP (n-C16:0ACP)  (cytosol)
   Genes: OOONHCIN_02238

207. Fatty-acyl-ACP hydrolase (__Ecoli_panGEMs__FA160ACPHi)
   water + Palmitoyl-ACP (n-C16:0ACP) -> Acyl carrier protein + hydron + hexadecanoate  (cytosol)
   Genes: OOONHCIN_03198

208. Enoyl-[acyl-carrier-protein] reductase (NADPH) (n-C14:0) (__Ecoli_panGEMs__EAR140y)
   hydron + NADPH(4-) + Trans-Tetradec-2-enoyl-[acyl-carrier protein] -> Myristoyl-ACP (n-C14:0ACP) + NADP(3-)  (cytosol)
   Genes: OOONHCIN_02238

209. Acyl-(acyl carrier protein):phosphate acyltransferase (C14:0) (__Ecoli_panGEMs__ACPPAT140)
   hydron + Myristoyl-ACP (n-C14:0ACP) + hydrogenphosphate -> Acyl carrier protein + Tetradecanoyl-phosphate (n-C14:0)  (cytosol)
   Genes: OOONHCIN_02427 and OOONHCIN_02431

210. Acyl-phosphate:glycerol-3-phosphate acyltransferase (C14:0) (__Ecoli_panGEMs__APG3PAT140)
   sn-glycerol 3-phosphate(2-) + Tetradecanoyl-phosphate (n-C14:0) -> 1-tetradecanoyl-sn-glycerol 3-phosphate + hydron + hydrogenphosphate  (cytosol)
   Genes: OOONHCIN_00250

211. Phosphatidylserine decarboxylase (n-C12:0) (__Ecoli_panGEMs__PSD120)
   hydron + Phosphatidylserine (didodecanoyl, n-C12:0) -> carbon dioxide + Phosphatidylethanolamine (didodecanoyl, n-C12:0)  (cytosol)
   Genes: OOONHCIN_00035

212. Enoyl-[acyl-carrier-protein] reductase (NADH) (n-C4:0) (__Ecoli_panGEMs__EAR40x)
   But-2-enoyl-[acyl-carrier protein] + hydron + NADH(2-) -> Butyryl-ACP (n-C4:0ACP) + NAD(1-)  (cytosol)
   Genes: OOONHCIN_02238

213. Gamma-hydroxybutyrate dehydrogenase (NADH) (__Ecoli_panGEMs__GHBDHx)
   hydron + NADH(2-) + 4-oxobutanoate <-> Gamma-hydroxybutyrate + NAD(1-)  (cytosol)
   Genes: OOONHCIN_04649

214. glyceraldehyde-3-phosphate dehydrogenase (GAPD:2)
   glyceraldehyde 3-phosphate(2-) + NAD(1-) + hydrogenphosphate <-> 3-phosphonato-D-glyceroyl phosphate(4-) + hydron + NADH(2-)  (cytosol)
   Genes: OOONHCIN_02073

215. Phosphatidylserine decarboxylase (n-C18:1) (__Ecoli_panGEMs__PSD181)
   hydron + Phosphatidylserine (dioctadec-11-enoyl, n-C18:1) -> carbon dioxide + Phosphatidylethanolamine (dioctadec-11-enoyl, n-C18:1)  (cytosol)
   Genes: OOONHCIN_00035

216. Cyclopropane fatty acid synthase (Phosphatidylethanolamine, n-C18:0) (__Ecoli_panGEMs__CFAS180E)
   2 (S)-S-adenosyl-L-methionine + Phosphatidylethanolamine (dioctadec-11-enoyl, n-C18:1) -> 2 S-adenosyl-L-homocysteine zwitterion + Cyclopropane phosphatidylethanolamine (dioctadec-11,12-cyclo-anoyl, n-C18:0 cyclo) + 2 hydron  (cytosol)
   Genes: OOONHCIN_01854

217. Enoyl-[acyl-carrier-protein] reductase (NADH) (n-C6:0) (__Ecoli_panGEMs__EAR60x)
   hydron + NADH(2-) + Trans-Hex-2-enoyl-[acyl-carrier protein] -> Hexanoyl-ACP (n-C6:0ACP) + NAD(1-)  (cytosol)
   Genes: OOONHCIN_02238

218. 2-dehydro-3-deoxy-D-gluconate:NAD+ 5-oxidoreductase (__Ecoli_panGEMs__R01542)
   2-dehydro-3-deoxy-D-gluconate + NAD(1-) -> Ecoli_panGEMs__C04349 + hydron + NADH(2-)  (cytosol)
   Genes: OOONHCIN_03827

219. Enoyl-[acyl-carrier-protein] reductase (NADH) (n-C8:0) (__Ecoli_panGEMs__EAR80x)
   hydron + NADH(2-) + Trans-Oct-2-enoyl-[acyl-carrier protein] -> NAD(1-) + Octanoyl-ACP (n-C8:0ACP)  (cytosol)
   Genes: OOONHCIN_02238

220. Lipoyl(octanoyl) transferase (__Ecoli_panGEMs__LIPOCT)
   hydron + Octanoyl-ACP (n-C8:0ACP) -> Acyl carrier protein + Octanoate (protein bound)  (cytosol)
   Genes: OOONHCIN_02977

221. NADH peroxidase (NADHPO), EC 1.11.1.1
   hydrogen peroxide + hydron + NADH(2-) -> 2 water + NAD(1-)  (cytosol)
   Genes: OOONHCIN_03000 and OOONHCIN_03001
   Rhea 18509

222. Pyruvate synthase (__Ecoli_panGEMs__POR5)
   coenzyme A(4-) + 2 Flavodoxin semi oxidized + pyruvate <-> acetyl-CoA(4-) + carbon dioxide + 2 Flavodoxin reduced + hydron  (cytosol)
   Genes: (OOONHCIN_01987 and OOONHCIN_02925) or (OOONHCIN_01987 and OOONHCIN_00311)

223. 2C-methyl-D-erythritol 2,4 cyclodiphosphate dehydratase (__Ecoli_panGEMs__MECDPDH5)
   2-C-methyl-D-erythritol 2,4-cyclic diphosphate(2-) + 2 Flavodoxin reduced + hydron -> 2 Flavodoxin semi oxidized + (2E)-4-hydroxy-3-methylbut-2-enyl diphosphate(3-) + water  (cytosol)
   Genes: (OOONHCIN_00666 and OOONHCIN_00311) or (OOONHCIN_00666 and OOONHCIN_02925)

224. Flavodoxin reductase (NADPH) (__Ecoli_panGEMs__FLDR2)
   2 Flavodoxin semi oxidized + NADPH(4-) -> 2 Flavodoxin reduced + hydron + NADP(3-)  (cytosol)
   Genes: (OOONHCIN_04701 and OOONHCIN_00311) or (OOONHCIN_04701 and OOONHCIN_02925)

225. Ribonucleoside-triphosphate reductase (ATP) (flavodoxin) (__Ecoli_panGEMs__RNTR1c2)
   ATP(4-) + 2 Flavodoxin reduced + 2 hydron -> dATP(4-) + 2 Flavodoxin semi oxidized + water  (cytosol)
   Genes: (OOONHCIN_04701 and OOONHCIN_02925 and OOONHCIN_03798 and OOONHCIN_03799) or (OOONHCIN_04701 and OOONHCIN_00311 and OOONHCIN_03798 and OOONHCIN_03799) or (OOONHCIN_02925 and OOONHCIN_03798) or (OOONHCIN_00311 and OOONHCIN_03798)

226. Ribonucleoside-triphosphate reductase (GTP) (flavodoxin) (__Ecoli_panGEMs__RNTR2c2)
   2 Flavodoxin reduced + GTP(4-) + 2 hydron -> dGTP(4-) + 2 Flavodoxin semi oxidized + water  (cytosol)
   Genes: (OOONHCIN_04701 and OOONHCIN_00311 and OOONHCIN_03798 and OOONHCIN_03799) or (OOONHCIN_00311 and OOONHCIN_03798) or (OOONHCIN_04701 and OOONHCIN_02925 and OOONHCIN_03798 and OOONHCIN_03799) or (OOONHCIN_02925 and OOONHCIN_03798)